Vitamin B6 metabolism in Cryptococcus neoformans var. neoformans serotype D (strain JEC21 / ATCC MYA-565)
Subsystem of Path2Models BMID000000140372, a genome-scale metabolic model of Cryptococcus neoformans var. neoformans serotype D (strain JEC21 / ATCC MYA-565). It holds 11 reactions and 6 genes.
The model assigns no subsystems; reactions are grouped by the KEGG pathway of their KEGG reaction, so a group may be only a fragment of its pathway. Arrows are two-way because the pipeline did not curate directions.

1. ATP:pyridoxal 5'-phosphotransferase (MNXR4534_i), EC 2.7.1.35
   H(+) + pyridoxamine 5'-phosphate(1-) + ADP <-> ATP + pyridoxaminium(1+)  (intracellular)
   Genes: CNL04250

2. pyridoxamine-5'-phosphate phosphohydrolase (MNXR3064_i), EC 3.1.3.74
   H2O + pyridoxamine 5'-phosphate(1-) <-> pyridoxaminium(1+) + phosphate  (intracellular)
   Genes: CNL04250

3. ATP:pyridoxine 5'-phosphotransferase (MNXR4539_i), EC 2.7.1.-, 2.7.1.35
   H(+) + pyridoxine 5'-phosphate(2-) + ADP <-> ATP + pyridoxine  (intracellular)
   Genes: CNL04250

4. Pyridoxine:NADP+ 4-oxidoreductase (MNXR6914_i), EC 1.1.1.65
   H(+) + pyridoxal + NADPH <-> pyridoxine + NADP(+)  (intracellular)
   Genes: CNA00960

5. Pyridoxine:oxygen oxidoreductase (deaminating) (MNXR4540_i), EC 1.1.3.12, 1.4.3.5
   dioxygen + pyridoxine <-> hydrogen peroxide + pyridoxal  (intracellular)
   Genes: CNA00960

6. ATP:pyridoxal 5'-phosphotransferase (MNXR4538_i), EC 2.7.1.35
   H(+) + pyridoxal 5'-phosphate + ADP <-> ATP + pyridoxal  (intracellular)
   Genes: CNL04250

7. pyridoxal-5'-phosphate phosphohydrolase (MNXR4543_i), EC 3.1.3.74
   pyridoxal + phosphate <-> pyridoxal 5'-phosphate + H2O  (intracellular)
   Genes: CNL04250

8. Pyridoxal 5-phosphate synthase (MNXR60414_i), EC 4.3.3.6
   H(+) + pyridoxal 5'-phosphate + 3 H2O + L-glutamate + phosphate <-> D-ribulose 5-phosphate(2-) + L-glutamine zwitterion + D-glyceraldehyde 3-phosphate  (intracellular)
   Genes: CNK01400 or CNK00200

9. pyridoxine-5'-phosphate phosphohydrolase (MNXR4141_i), EC 3.1.3.74
   H2O + pyridoxine 5'-phosphate(2-) <-> pyridoxine + phosphate  (intracellular)
   Genes: CNL04250

10. O-Phospho-4-hydroxy-L-threonine phospho-lyase (adding water) (MNXR239_i), EC 4.2.3.1
   H2O + 4-(phosphonooxy)-L-threonine <-> 4-hydroxy-L-threonine + phosphate  (intracellular)
   Genes: CNB01150

11. O-Phospho-4-hydroxy-L-threonine:2-oxoglutarate aminotransferase (MNXR32039_i), EC 2.6.1.52
   2-oxoglutarate + 4-(phosphonooxy)-L-threonine <-> (R)-3-hydroxy-2-oxo-4-(phosphonatoooxy)butanoate + L-glutamate  (intracellular)
   Genes: CNH00670